One subsystem of Lactobacillus rhamnosus DSM 14870 (Tjmoutinho/Lactobacillus), a genome-scale metabolic model of Lacticaseibacillus rhamnosus: 11 reactions and 7 genes.
The model file names no subsystems; reactions are grouped by the subsystem or pathway that their identifiers have in BiGG, VMH, KEGG or MetaCyc, so a group may be only a fragment of its pathway.

1. 5-methyltetrahydrofolate:NADP+ oxidoreductase, EC 1.5.1.20
   NADP + 5-Methyltetrahydrofolate <-> NADPH + H+ + 5-10-Methylenetetrahydrofolate  (cytosol)
   Genes: 1380361_._3_._peg_._2359

2. 5,10-methylenetetrahydrofolate:NADP+ oxidoreductase, EC 1.5.1.5
   NADP + 5-10-Methylenetetrahydrofolate <-> NADPH + 5-10-Methenyltetrahydrofolate  (cytosol)
   Genes: 1380361_._3_._peg_._412 and 1380361_._3_._peg_._412

3. 5,10-Methenyltetrahydrofolate 5-hydrolase(decyclizing), EC 3.5.4.9
   H2O + 5-10-Methenyltetrahydrofolate <-> H+ + 10-Formyltetrahydrofolate  (cytosol)
   Genes: 1380361_._3_._peg_._195 or (1380361_._3_._peg_._412 and 1380361_._3_._peg_._412)

4. Formate:tetrahydrofolate ligase (ADP-forming), EC 6.3.4.3
   ATP + Formate + Tetrahydrofolate <-> ADP + Phosphate + 10-Formyltetrahydrofolate  (cytosol)
   Genes: 1380361_._3_._peg_._195

5. rxn03005, EC 2.1.2.2
   2 H+ + Tetrahydrofolate + N-Formyl-GAR <-> H2O + 5-10-Methenyltetrahydrofolate + GAR  (cytosol)
   Genes: 1380361_._3_._peg_._539

6. S-Aminomethyldihydrolipoylprotein:(6S)-tetrahydrofolate aminomethyltransferase (ammonia-forming), EC 2.1.2.10
   H2O + 5-10-Methenyltetrahydrofolate <-> H+ + 5-Formyltetrahydrofolate  (cytosol)
   Genes: 1380361_._3_._peg_._539

7. 5-Formyltetrahydrofolate:L-glutamate N-formiminotransferase, EC 2.1.2.5
   L-Glutamate + 5-Formyltetrahydrofolate <-> H+ + Tetrahydrofolate + N-Formyl-L-glutamate  (cytosol)
   Genes: 1380361_._3_._peg_._399

8. 5,6,7,8-Tetrahydrofolate:NADP+ oxidoreductase, EC 1.5.1.3
   NADP + Tetrahydrofolate <-> NADPH + H+ + Dihydrofolate  (cytosol)
   Genes: 1380361_._3_._peg_._123

9. Dihydrofolate:NADP+ oxidoreductase, EC 1.5.1.3
   NADP + Dihydrofolate <-> NADPH + H+ + Folate  (cytosol)
   Genes: 1380361_._3_._peg_._123

10. 5-Formyltetrahydrofolate cyclo-ligase (ADP-forming), EC 6.3.3.2
   ATP + 5-Formyltetrahydrofolate -> ADP + Phosphate + 5-10-Methenyltetrahydrofolate  (cytosol)
   Genes: 1380361_._3_._peg_._2478

11. 5-methyltetrahydrofolate:NAD+ oxidoreductase, EC 1.5.1.20
   NAD + 5-Methyltetrahydrofolate <-> NADH + H+ + 5-10-Methylenetetrahydrofolate  (cytosol)
   Genes: 1380361_._3_._peg_._2359

Genes: 1380361_._3_._peg_._2359, 1380361_._3_._peg_._412, 1380361_._3_._peg_._399, 1380361_._3_._peg_._195, 1380361_._3_._peg_._2478, 1380361_._3_._peg_._539, 1380361_._3_._peg_._123

Subsystem: One carbon pool by folate